Methionine and cysteine metabolism in Enterococcus faecalis TX1302
Subsystem of AGORA2 Enterococcus faecalis TX1302, a genome-scale metabolic model of Enterococcus faecalis TX1302, version 2.01. It holds 12 reactions and 14 genes.

reaction | equation | compartment | EC | gene rule | PMID
AHCYSNS_r: S-adenosylhomocysteine nucleosidase reversible | S-Adenosyl-L-homocysteine + H2O <-> Adenine + S-Ribosyl-L-homocysteine | cytosol | 3.2.2.9 | HMPREF9516_RS08110 and HMPREF9516_RS08110 | -
RHCCE: S-ribosylhomocysteine cleavage enzyme | S-Ribosyl-L-homocysteine -> 4,5-dihydroxy-2,3-pentanedione + L-homocysteine | cytosol | 4.4.1.21 | HMPREF9516_RS07405 | -
CYSTS: Cystathionine Beta-Synthase | L-homocysteine + L-serine -> L-cystathionine + H2O | cytosol | 4.2.1.22 | HMPREF9516_RS04495 | -
CYSTGL: Cystathionine G-Lyase | L-cystathionine + H2O -> 2-Oxobutanoate + L-cysteine + Ammonium | cytosol | 4.4.1.1 | HMPREF9516_RS04490 | -
CYSDS: Cysteine Desulfhydrase | L-cysteine + H2O -> Hydrogen sulfide + Ammonium + Pyruvate | cytosol | 4.4.1.1 | HMPREF9516_RS04490 or (HMPREF9516_RS05330 or HMPREF9516_RS17020) | -
CYSS: cysteine synthase | O-Acetyl-L-serine + Hydrogen sulfide -> Acetate + L-cysteine + H+ | cytosol | 2.5.1.47 | HMPREF9516_RS14590 | -
CYSS3r: cysteine synthase (Thiosulfate) | O-Acetyl-L-serine + Reduced thioredoxin + thiosulfate(2-) <-> Acetate + L-cysteine + H+ + Sulfite + Oxidized thioredoxin | cytosol | 2.5.1.47 | HMPREF9516_RS14590 | -
METSOXR1r: L-methionine-S-oxide reductase, reversible | L-Methionine Sulfoxide + Reduced thioredoxin <-> H2O + L-methionine + Oxidized thioredoxin | cytosol | 1.8.4.13, 1.8.4.14 | HMPREF9516_RS15040 | -
METAT: Methionine Adenosyltransferase | ATP + H2O + L-methionine -> S-Adenosyl-L-methionine + phosphate + Diphosphate | cytosol | 2.5.1.6 | HMPREF9516_RS11690 | -
CYSTL: cystathionine b-lyase | L-cystathionine + H2O -> L-homocysteine + Ammonium + Pyruvate | cytosol | 4.4.1.8 | HMPREF9516_RS17020 or HMPREF9516_RS05330 | -
SERATi: Serine acetyltransferase (EC 2.3.1.30) | Acetyl-CoA + L-serine -> O-Acetyl-L-serine + CoA | cytosol | 2.3.1.30 | HMPREF9516_RS06210 | -
r0060: L-Serine Ammonia-Lyase Ec:4.3.1.17 | L-serine -> Ammonium + Pyruvate | cytosol | 4.3.1.17 | (HMPREF9516_RS05975 or HMPREF9516_RS08220) and (HMPREF9516_RS05970 or HMPREF9516_RS08225) | -